One subsystem of Path2Models BMID000000141538, a genome-scale metabolic model of Marinobacter aquaeolei (strain ATCC 700491 / DSM 11845 / VT8): 2 reactions and 2 genes.
The model assigns no subsystems; reactions are grouped by the KEGG pathway of their KEGG reaction, so a group may be only a fragment of its pathway. Arrows are two-way because the pipeline did not curate directions.

1. R05506, EC 2.3.1.-, 2.3.1.16
   CoA + 3-oxo-3-phenylpropionyl-CoA <=> acetyl-CoA(4-) + benzoyl-CoA  (intracellular)
   Genes: Maqu_1145
   KEGG R05506

2. R05440, EC 1.14.12.-
   H(+) + NADH(2-) + ethylbenzene + dioxygen <=> cis-1,2-dihydro-3-ethylcatechol + NAD(+)  (intracellular)
   Genes: Maqu_0601
   KEGG R05440

Subsystem: Ethylbenzene degradation